C2R02 (sirno/niche_expansion_data): Glyoxylate and dicarboxylate metabolism
Organism: an organism or community that the file does not name
3 reactions and 3 genes.
The model file names no subsystems; reactions are grouped by the subsystem or pathway that their identifiers have in BiGG, VMH, KEGG or MetaCyc, so a group may be only a fragment of its pathway.

reaction | equation | compartment | EC | gene rule | PMID
Glycolate oxidase | Glycolate + O2 => Glyoxylate + Hydrogen peroxide | cytosol | 1.1.3.15 | SEED_fig_6666666_304726_peg_1599 | -
Glyoxylate oxidase | Glyoxylate + H2O + NAD+ => 2 H+ + NADH + Oxalate | cytosol | - | SEED_fig_6666666_304726_peg_4252 | -
Glycine oxidase | Glycine + H2O + O2 => Glyoxylate + Hydrogen peroxide + Ammonium | cytosol | 1.4.3.19, 1.4.3.3 | SEED_fig_6666666_304726_peg_2929 | -